# Metabolic pathways - Salmonella enterica subsp. enterica serovar Typhimurium T000240 (part 6 of 10)
KEGG pathway sem01100
Organism: Salmonella enterica subsp. enterica serovar Typhimurium T000240 (Prokaryotes > Bacteria > Enterobacteria > Salmonella)
The steps and any description are KEGG's general ones. This genome's genes are matched to them by orthology.

Reductive citrate cycle (Arnon-Buchanan cycle) (module M00173, partly present):
(4) Oxaloacetate <=> (S)-Malate. Reaction R00342 (STMDT12_C34170), as in step 10 of module M00009.
(5) (S)-Malate <=> Fumarate. Reaction R01082 (STMDT12_C14040, STMDT12_C14810, STMDT12_C44330, STMDT12_C08150, STMDT12_C08140, fumC), as in step 9 of module M00009.
(6) Fumarate <=> Succinate. Reaction R02164 (sdhA, sdhB, sdhC, sdhD, STMDT12_C44750, STMDT12_C44740, STMDT12_C44730, STMDT12_C44720), as in step 8 of module M00009.
(7) Succinate <=> Succinyl-CoA. Reaction R00405 (STMDT12_C07960, sucC), as in step 7 of module M00009.
(8) Succinyl-CoA <=> 2-Oxoglutarate. Reaction R01197. No gene is listed for this step.
(9) 2-Oxoglutarate <=> Isocitrate. Reaction R00267 (STMDT12_C12570), as in step 3 of module M00009.
(10) Isocitrate <=> cis-Aconitate. Reaction R01900 (STMDT12_C17340, STMDT12_C01590), as in step 2 of module M00009.
(11) cis-Aconitate <=> Citrate. Reaction R01325 (STMDT12_C17340, STMDT12_C01590), as in step 2 of module M00009.
(12) Citrate <=> (3S)-Citryl-CoA. Reaction R01322. No gene is listed for this step.
(13) (3S)-Citryl-CoA <=> Oxaloacetate + Acetyl-CoA. Reaction R00354. No gene is listed for this step.

Ubiquinone biosynthesis, O2-independent, prokaryotes, chorismate (+ polyprenyl-PP) => ubiquinol (module M00989, partly present):
(1) Chorismate <=> 4-Hydroxybenzoate. Reaction R01302 (ubiC), as in step 1 of module M00117.
(2) 4-Hydroxybenzoate + all-trans-Polyprenyl diphosphate <=> 4-Hydroxy-3-polyprenylbenzoate. Reaction R05000 (ubiA), as in step 2 of module M00117.
(3) 4-Hydroxy-3-polyprenylbenzoate <=> 2-Polyprenylphenol. Reaction R04985 (STMDT12_C41280, STMDT12_C23780, STMDT12_C29700), as in step 3 of module M00117.
(4) 2-Polyprenylphenol <=> 2-Polyprenyl-6-hydroxyphenol. 2-Polyprenylphenol + Prephenate + Acceptor <=> 2-Polyprenyl-6-hydroxyphenol + Phenylpyruvate + CO2 + Reduced acceptor (R13439, EC 1.97.1.15). Catalysed by 2-(all-trans-polyprenyl)phenol 6-hydroxylase (prephenate) UbiU: STMDT12_C33310; 2-(all-trans-polyprenyl)phenol 6-hydroxylase (prephenate) UbiV: STMDT12_C33320.
(5) 2-Polyprenyl-6-hydroxyphenol <=> 2-Polyprenyl-6-methoxyphenol. Reaction R08769 (STMDT12_C22970), as in step 5 of module M00117.
(6) 2-Polyprenyl-6-methoxyphenol <=> 2-Methoxy-6-all-trans-polyprenyl-1,4-benzoquinol. 2-Polyprenyl-6-methoxyphenol + Prephenate + Acceptor <=> 2-Methoxy-6-all-trans-polyprenyl-1,4-benzoquinol + Phenylpyruvate + CO2 + Reduced acceptor (R13440, EC 1.97.1.15). Catalysed by 2-(all-trans-polyprenyl)phenol 6-hydroxylase (prephenate) UbiU: STMDT12_C33310; 2-(all-trans-polyprenyl)phenol 6-hydroxylase (prephenate) UbiV: STMDT12_C33320.
(7) 2-Methoxy-6-all-trans-polyprenyl-1,4-benzoquinol <=> 5-Methoxy-2-methyl-3-(all-trans-polyprenyl)benzene-1,4-diol. Reaction R09737 (ubiE), as in step 7 of module M00117.
(8) 5-Methoxy-2-methyl-3-(all-trans-polyprenyl)benzene-1,4-diol <=> 3-Demethylubiquinol. 5-Methoxy-2-methyl-3-(all-trans-polyprenyl)benzene-1,4-diol + Prephenate + Acceptor <=> 3-Demethylubiquinol + Phenylpyruvate + CO2 + Reduced acceptor (R13441, EC 1.97.1.15). Catalysed by 2-(all-trans-polyprenyl)phenol 6-hydroxylase (prephenate) UbiU: STMDT12_C33310; 2-(all-trans-polyprenyl)phenol 6-hydroxylase (prephenate) UbiV: STMDT12_C33320.
(9) 3-Demethylubiquinol <=> Ubiquinol. Reaction R12657 (STMDT12_C22970), as in step 9 of module M00117.

Cobalamin biosynthesis, aerobic, uroporphyrinogen III => precorrin 2 => cobyrinate a,c-diamide (module M00925, partly present):
(1) Uroporphyrinogen III <=> Precorrin 2. Reaction R03194 (cysG, STMDT12_C40860), as in step 6 of module M00846.
(2) Precorrin 2 <=> Precorrin 3A. S-Adenosyl-L-methionine + Precorrin 2 <=> S-Adenosyl-L-homocysteine + Precorrin 3A + H+ (R03948, EC 2.1.1.130). Catalysed by precorrin-2/cobalt-factor-2 C20-methyltransferase: STMDT12_C20460.
(3) Precorrin 3A <=> Precorrin 3B. Reaction R05217. No gene is listed for this step.
(4) Precorrin 3B <=> Precorrin 4. S-Adenosyl-L-methionine + Precorrin 3B <=> S-Adenosyl-L-homocysteine + Precorrin 4 (R05180, EC 2.1.1.131). Catalysed by precorrin-3B C17-methyltransferase / cobalt-factor III methyltransferase: STMDT12_C20490.
(5) Precorrin 4 <=> Precorrin 5. S-Adenosyl-L-methionine + Precorrin 4 <=> S-Adenosyl-L-homocysteine + Precorrin 5 (R05181, EC 2.1.1.133). Catalysed by precorrin-4/cobalt-precorrin-4 C11-methyltransferase: STMDT12_C20510.
(6) Precorrin 5 <=> Precorrin 6X. Reaction R05219. No gene is listed for this step.
(7) Precorrin 6X <=> Precorrin 6Y. Precorrin 6Y + NADP+ <=> Precorrin 6X + NADPH + H+ (R05150, EC 1.3.1.54). Catalysed by precorrin-6A/cobalt-precorrin-6A reductase: STMDT12_C20480.
(8) Precorrin 6Y <=> Precorrin 8X. Reaction R05149. No gene is listed for this step.
(9) Precorrin 8X <=> Hydrogenobyrinate (R05177, EC 5.4.99.61). Catalysed by precorrin-8X/cobalt-precorrin-8 methylmutase: cbiC.
(10) Hydrogenobyrinate <=> Hydrogenobyrinate a,c diamide. Hydrogenobyrinate + 2 L-Glutamine + 2 ATP + 2 H2O <=> Hydrogenobyrinate a,c diamide + 2 Orthophosphate + 2 L-Glutamate + 2 ADP (R05224, EC 6.3.5.9). Catalysed by cobyrinic acid a,c-diamide synthase: STMDT12_C20570.
(11) Hydrogenobyrinate a,c diamide <=> Cob(II)yrinate a,c diamide. Reaction R05227. No gene is listed for this step.

Galacturonate degradation, bacteria, galacturonate => pyruvate + glyceraldehyde-3P (module M00631, partly present):
(1) D-Galacturonate <=> D-Tagaturonate (R01983, EC 5.3.1.12). Catalysed by glucuronate isomerase: STMDT12_C31920.
(2) D-Tagaturonate <=> D-Altronate. Reaction R02555. No gene is listed for this step.
(3) D-Altronate <=> 2-Dehydro-3-deoxy-D-gluconate. D-Altronate <=> 2-Dehydro-3-deoxy-D-gluconate + H2O (R01540, EC 4.2.1.7). Catalysed by altronate dehydratase small subunit: STMDT12_C07120; altronate dehydratase large subunit: STMDT12_C07130.
(4) 2-Dehydro-3-deoxy-D-gluconate <=> 2-Dehydro-3-deoxy-6-phospho-D-gluconate. Reaction R01541 (STMDT12_C36670), as in step 4 of module M00061.
(5) 2-Dehydro-3-deoxy-6-phospho-D-gluconate <=> Pyruvate + D-Glyceraldehyde 3-phosphate. Reaction R05605 (STMDT12_C19090, STMDT12_C38240), as in step 5 of module M00061.

Adenine ribonucleotide degradation, AMP => Urate (module M00958, partly present):
(1) AMP <=> IMP. Reaction R00181. No gene is listed for this step.
(2) IMP <=> Inosine. IMP + H2O <=> Inosine + Orthophosphate (R01126, EC 3.1.3.5, 3.1.3.-). Catalysed by 5'-nucleotidase: STMDT12_C07370; 5'/3'-nucleotidase: surE (STMDT12_C29760); 5'-nucleotidase / UDP-sugar diphosphatase: ushA (STMDT12_C05580); GMP/IMP 5'-nucleotidase: STMDT12_C35510.
(3) From the substrate of step 1: AMP <=> Adenosine. AMP + H2O <=> Adenosine + Orthophosphate (R00183, EC 3.1.3.5). Catalysed by 5'-nucleotidase: STMDT12_C07370; 5'/3'-nucleotidase: surE; 5'-nucleotidase / UDP-sugar diphosphatase: ushA.
(4) Adenosine <=> Inosine. Adenosine + H2O <=> Inosine + Ammonia (R01560, EC 3.5.4.4). Catalysed by adenosine deaminase: STMDT12_C14770; purine-nucleoside/S-methyl-5'-thioadenosine phosphorylase / adenosine deaminase: STMDT12_C26820.
(5) Inosine <=> Hypoxanthine. Inosine + Orthophosphate <=> Hypoxanthine + alpha-D-Ribose 1-phosphate (R01863, EC 2.4.2.1). Catalysed by purine-nucleoside phosphorylase: STMDT12_C24400; purine-nucleoside phosphorylase: deoD (STMDT12_C46950); purine-nucleoside/S-methyl-5'-thioadenosine phosphorylase / adenosine deaminase: STMDT12_C26820; purine/pyrimidine-nucleoside phosphorylase: STMDT12_C04530.
(6) Hypoxanthine <=> Xanthine. Reaction R01768 or R01769. No gene is listed for this step.
(7) Xanthine <=> Urate. Reaction R02103 or R02107. No gene is listed for this step.

GABA (gamma-Aminobutyrate) shunt (module M00027, partly present):
(1) L-Glutamate <=> 4-Aminobutanoate. Reaction R00261. No gene is listed for this step.
(2) 4-Aminobutanoate <=> Succinate semialdehyde. 4-Aminobutanoate + 2-Oxoglutarate <=> Succinate semialdehyde + L-Glutamate (R01648, EC 2.6.1.19). Catalysed by 4-aminobutyrate aminotransferase / (S)-3-amino-2-methylpropionate transaminase / 5-aminovalerate transaminase: STMDT12_C28450.
(3) Succinate semialdehyde <=> Succinate. Succinate semialdehyde + NAD+ + H2O <=> Succinate + NADH + H+ (R00713, EC 1.2.1.16, 1.2.1.24). Catalysed by succinate-semialdehyde dehydrogenase / glutarate-semialdehyde dehydrogenase: gabD, STMDT12_C46480; succinate-semialdehyde dehydrogenase: STMDT12_C15400. Alternatively: Succinate semialdehyde + NADP+ + H2O <=> Succinate + NADPH + H+ (R00714, EC 1.2.1.16, 1.2.1.79). Catalysed by succinate-semialdehyde dehydrogenase / glutarate-semialdehyde dehydrogenase: gabD, STMDT12_C46480; succinate-semialdehyde dehydrogenase: STMDT12_C15400.

C1-unit interconversion, prokaryotes (module M00140, partly present):
(1) Tetrahydrofolate <=> 5,10-Methylenetetrahydrofolate. 5,10-Methylenetetrahydrofolate + Glycine + H2O <=> Tetrahydrofolate + L-Serine (R00945, EC 2.1.2.1). Catalysed by glycine hydroxymethyltransferase: glyA (STMDT12_C25750).
(2) 5,10-Methylenetetrahydrofolate <=> 5,10-Methenyltetrahydrofolate. 5,10-Methylenetetrahydrofolate + NADP+ <=> 5,10-Methenyltetrahydrofolate + NADPH (R01220, EC 1.5.1.5). Catalysed by methylenetetrahydrofolate dehydrogenase (NADP+) / methenyltetrahydrofolate cyclohydrolase: STMDT12_C06060.
(3) 5,10-Methenyltetrahydrofolate <=> 10-Formyltetrahydrofolate. 5,10-Methenyltetrahydrofolate + H2O <=> 10-Formyltetrahydrofolate + H+ (R01655, EC 3.5.4.9). Catalysed by methylenetetrahydrofolate dehydrogenase (NADP+) / methenyltetrahydrofolate cyclohydrolase: STMDT12_C06060.
(4) 10-Formyltetrahydrofolate <=> Tetrahydrofolate. Reaction R00943. No gene is listed for this step.

Isoleucine biosynthesis, pyruvate => 2-oxobutanoate (module M00535, partly present):
(1) Pyruvate <=> (R)-2-Methylmalate. Reaction R07399. No gene is listed for this step.
(2) (R)-2-Methylmalate <=> 2-Methylmaleate. (R)-2-Methylmalate <=> 2-Methylmaleate + H2O (R03896, EC 4.2.1.35). Catalysed by 3-isopropylmalate/(R)-2-methylmalate dehydratase large subunit: STMDT12_C01120, STMDT12_C03930; 3-isopropylmalate/(R)-2-methylmalate dehydratase small subunit: leuD, STMDT12_C03940.
(3) 2-Methylmaleate <=> D-erythro-3-Methylmalate. 2-Methylmaleate + H2O <=> D-erythro-3-Methylmalate (R03898, EC 4.2.1.35). Catalysed by 3-isopropylmalate/(R)-2-methylmalate dehydratase large subunit: STMDT12_C01120, STMDT12_C03930; 3-isopropylmalate/(R)-2-methylmalate dehydratase small subunit: leuD, STMDT12_C03940.
(4) D-erythro-3-Methylmalate <=> 2-Oxobutanoate. 2-Oxobutanoate + CO2 + NADH + H+ <=> D-erythro-3-Methylmalate + NAD+ (R00994, EC 1.1.1.85). Catalysed by 3-isopropylmalate dehydrogenase: STMDT12_C01130.

Cysteine biosynthesis, methionine => cysteine (module M00609, partly present):
(1) L-Methionine <=> S-Adenosyl-L-methionine. Orthophosphate + Diphosphate + S-Adenosyl-L-methionine <=> ATP + L-Methionine + H2O (R00177, EC 2.5.1.6). Catalysed by S-adenosylmethionine synthetase: STMDT12_C31430.
(2) S-Adenosyl-L-methionine <=> S-Adenosyl-L-homocysteine. Reaction R10404. No gene is listed for this step.
(3) S-Adenosyl-L-homocysteine <=> S-Ribosyl-L-homocysteine. S-Adenosyl-L-homocysteine + H2O <=> S-Ribosyl-L-homocysteine + Adenine (R00194, EC 3.2.2.9). Catalysed by adenosylhomocysteine nucleosidase: STMDT12_C02080.
(4) S-Ribosyl-L-homocysteine <=> L-Homocysteine. S-Ribosyl-L-homocysteine <=> (S)-4,5-Dihydroxypentane-2,3-dione + L-Homocysteine (R01291, EC 4.4.1.21). Catalysed by S-ribosylhomocysteine lyase: STMDT12_C28710.
(5) L-Homocysteine <=> L-Cystathionine. Reaction R10305. No gene is listed for this step.
(6) L-Cystathionine <=> L-Cysteine. Reaction R01001. No gene is listed for this step.

Guanine ribonucleotide degradation, GMP => Urate (module M00959, partly present):
(1) GMP <=> Guanosine. GMP + H2O <=> Guanosine + Orthophosphate (R01227, EC 3.1.3.5, 3.1.3.-). Catalysed by 5'-nucleotidase: STMDT12_C07370; 5'/3'-nucleotidase: surE; 5'-nucleotidase / UDP-sugar diphosphatase: ushA; GMP/IMP 5'-nucleotidase: STMDT12_C35510.
(2) Guanosine <=> Guanine. Guanosine + Orthophosphate <=> Guanine + alpha-D-Ribose 1-phosphate (R02147, EC 2.4.2.1). Catalysed by purine-nucleoside phosphorylase: STMDT12_C24400; purine-nucleoside phosphorylase: deoD; purine-nucleoside/S-methyl-5'-thioadenosine phosphorylase / adenosine deaminase: STMDT12_C26820; purine/pyrimidine-nucleoside phosphorylase: STMDT12_C04530.
(3) Guanine <=> Xanthine. Reaction R01676. No gene is listed for this step.
(4) Xanthine <=> Urate. Reaction R02103 or R02107. No gene is listed for this step.

GDP-DDmanHep biosynthesis, sedoheptulose-7P => GDP-DDmanHep (module M01028, partly present):
(1) Sedoheptulose 7-phosphate <=> D-glycero-alpha-D-manno-Heptose 7-phosphate (R09769, EC 5.3.1.28). Catalysed by D-sedoheptulose 7-phosphate isomerase: gmhA.
(2) D-glycero-alpha-D-manno-Heptose 7-phosphate <=> D-glycero-alpha-D-manno-Heptose 1,7-bisphosphate. Reaction R09770. No gene is listed for this step.
(3) D-glycero-alpha-D-manno-Heptose 1,7-bisphosphate <=> D-glycero-alpha-D-manno-Heptose 1-phosphate. D-glycero-alpha-D-manno-Heptose 1,7-bisphosphate + H2O <=> D-glycero-alpha-D-manno-Heptose 1-phosphate + Orthophosphate (R09771, EC 3.1.3.83). Catalysed by D-glycero-D-manno-heptose 1,7-bisphosphate phosphatase: STMDT12_C02500.
(4) D-glycero-alpha-D-manno-Heptose 1-phosphate <=> GDP-D-glycero-alpha-D-manno-heptose. Reaction R09772. No gene is listed for this step.

Further reactions:
* 3-Oxopropanoate <=> 3-Hydroxypropanoate. 3-Hydroxypropanoate + NADP+ <=> 3-Oxopropanoate + NADPH + H+ (R09289, EC 1.1.1.-). Catalysed by 3-hydroxy acid dehydrogenase / malonic semialdehyde reductase: STMDT12_C15260.
* 3-Hydroxypropionyl-CoA <=> Propenoyl-CoA. 3-Hydroxypropionyl-CoA <=> Propenoyl-CoA + H2O (R03045, EC 4.2.1.17). Catalysed by 3-hydroxyacyl-CoA dehydrogenase / enoyl-CoA hydratase / 3-hydroxybutyryl-CoA epimerase: fadJ; 3-hydroxyacyl-CoA dehydrogenase / enoyl-CoA hydratase / 3-hydroxybutyryl-CoA epimerase / enoyl-CoA isomerase: fadB.
* Propenoyl-CoA <=> Propanoyl-CoA. Propanoyl-CoA + NADP+ <=> Propenoyl-CoA + NADPH + H+ (R00919, EC 1.3.1.-). Catalysed by acrylyl-CoA reductase (NADPH): STMDT12_C34350.
* 3-Methylfumaryl-CoA <=> (3S)-Citramalyl-CoA. 3-Methylfumaryl-CoA + H2O <=> (3S)-Citramalyl-CoA (R09282, EC 4.2.1.153). Catalysed by 3-methylfumaryl-CoA hydratase: STMDT12_C09120.
* (3S)-Citramalyl-CoA <=> Acetyl-CoA + Pyruvate (R00237, EC 4.1.3.25). Catalysed by (S)-citramalyl-CoA lyase: STMDT12_C31730.
* Acetaldehyde <=> Acetyl-CoA. Acetaldehyde + CoA + NAD+ <=> Acetyl-CoA + NADH + H+ (R00228, EC 1.2.1.10). Catalysed by aldehyde dehydrogenase: STMDT12_C24820; acetaldehyde dehydrogenase / alcohol dehydrogenase: STMDT12_C17710.
* Propanal <=> Propanoyl-CoA. Propanal + NAD+ + CoA <=> Propanoyl-CoA + NADH + H+ (R09097, EC 1.2.1.87). Catalysed by propionaldehyde dehydrogenase: STMDT12_C20730.
* 3-Oxo-OPC8-CoA <=> OPC6-CoA. OPC6-CoA + Acetyl-CoA <=> CoA + 3-Oxo-OPC8-CoA (R07891, EC 2.3.1.16). Catalysed by acetyl-CoA acyltransferase: fadI, fadA.
* 3-Oxo-OPC6-CoA <=> OPC4-CoA. OPC4-CoA + Acetyl-CoA <=> CoA + 3-Oxo-OPC6-CoA (R07895, EC 2.3.1.16). Catalysed by acetyl-CoA acyltransferase: fadI, fadA.
* 3-Oxo-OPC4-CoA <=> (+)-7-Isojasmonic acid CoA. (+)-7-Isojasmonic acid CoA + Acetyl-CoA <=> CoA + 3-Oxo-OPC4-CoA (R07899, EC 2.3.1.16). Catalysed by acetyl-CoA acyltransferase: fadI, fadA.
* 2-Oxoglutarate <=> L-Glutamate. L-Glutamate + NADP+ + H2O <=> 2-Oxoglutarate + Ammonia + NADPH + H+ (R00248, EC 1.4.1.13, 1.4.1.3, 1.4.1.4). Catalysed by glutamate dehydrogenase (NAD(P)+): STMDT12_C18160; glutamate dehydrogenase (NADP+): STMDT12_C13160; glutamate synthase (NADPH) large chain: gltB (STMDT12_C33880); glutamate synthase (NADPH) small chain: gltD (STMDT12_C33890).
* 5'-Methylthioadenosine <=> 5-Methylthio-D-ribose. 5'-Methylthioadenosine + H2O <=> Adenine + 5-Methylthio-D-ribose (R01401, EC 3.2.2.9). Catalysed by adenosylhomocysteine nucleosidase: STMDT12_C02080.
* 5'-Methylthioadenosine <=> S-Methyl-5-thio-D-ribose 1-phosphate. 5'-Methylthioadenosine + Orthophosphate <=> Adenine + S-Methyl-5-thio-D-ribose 1-phosphate (R01402, EC 2.4.2.28). Catalysed by purine-nucleoside/S-methyl-5'-thioadenosine phosphorylase / adenosine deaminase: STMDT12_C26820.
* 4-Methylthio-2-oxobutanoic acid <=> L-Methionine. 4-Methylthio-2-oxobutanoic acid + L-Glutamate <=> L-Methionine + 2-Oxoglutarate (R07396, EC 2.6.1.57). Catalysed by aromatic-amino-acid transaminase: STMDT12_C43840.
* trans-Anhydromevalonate 5-phosphate <=> Isopentenyl phosphate. trans-Anhydromevalonate 5-phosphate <=> Isopentenyl phosphate + CO2 (R12895, EC 4.1.1.126). Catalysed by flavin prenyltransferase: STMDT12_C23780, STMDT12_C29700.
* L-Lysine <=> D-Lysine (R00460, EC 5.1.1.10). Catalysed by amino-acid racemase: STMDT12_C30650.
* 2-Oxoadipate <=> (R)-2-Hydroxyglutarate. 2-Oxoadipate + Oxygen <=> (R)-2-Hydroxyglutarate + CO2 (R13011, EC 1.13.11.93). Catalysed by 2-oxoadipate dioxygenase/decarboxylase: STMDT12_C16430.
* (R)-2-Hydroxyglutarate <=> 2-Oxoglutarate (R13036, EC 1.1.-.-). Catalysed by (R)-2-hydroxyglutarate dehydrogenase: STMDT12_C13810.
* Hydroxypyruvate <=> D-Glycerate. D-Glycerate + NAD+ <=> Hydroxypyruvate + NADH + H+ (R01388, EC 1.1.1.81). Catalysed by glyoxylate/hydroxypyruvate/2-ketogluconate reductase: STMDT12_C37030; glyoxylate/hydroxypyruvate reductase: STMDT12_C11530.
* D-Glycerate <=> 2-Phospho-D-glycerate. D-Glycerate + ATP <=> 2-Phospho-D-glycerate + ADP (R08572, EC 2.7.1.165). Catalysed by glycerate 2-kinase: STMDT12_C05890, STMDT12_C30120, STMDT12_C33040.
* 2-Phosphoglycolate <=> Glycolate. 2-Phosphoglycolate + H2O <=> Glycolate + Orthophosphate (R01334, EC 3.1.3.18). Catalysed by phosphoglycolate phosphatase: STMDT12_C35370.
* Hydroxypyruvate <=> D-Glycerate. D-Glycerate + NADP+ <=> Hydroxypyruvate + NADPH + H+ (R01392, EC 1.1.1.79, 1.1.1.81). Catalysed by glyoxylate/hydroxypyruvate/2-ketogluconate reductase: STMDT12_C37030; glyoxylate/hydroxypyruvate reductase: STMDT12_C11530.
* Uridine <=> alpha-D-Ribose 1-phosphate. Uridine + Orthophosphate <=> Uracil + alpha-D-Ribose 1-phosphate (R01876, EC 2.4.2.2, 2.4.2.3). Catalysed by uridine phosphorylase: STMDT12_C41180; purine/pyrimidine-nucleoside phosphorylase: STMDT12_C04530.
* D-Ribulose 1-phosphate <=> Glycerone phosphate. D-Ribulose 1-phosphate <=> Glycerone phosphate + Glycolaldehyde (R12696, EC 4.1.2.17). Catalysed by L-fuculose-phosphate aldolase: STMDT12_C30260.
* D-Xylulose <=> D-Xylulose 5-phosphate. ATP + D-Xylulose <=> ADP + D-Xylulose 5-phosphate (R01639, EC 2.7.1.17). Catalysed by xylulokinase: STMDT12_C37170.
* 5-Carboxy-2-pentenoyl-CoA <=> (3S)-3-Hydroxyadipyl-CoA. 5-Carboxy-2-pentenoyl-CoA + H2O <=> (3S)-3-Hydroxyadipyl-CoA (R06942, EC 4.2.1.17). Catalysed by 3-hydroxyacyl-CoA dehydrogenase / enoyl-CoA hydratase / 3-hydroxybutyryl-CoA epimerase: fadJ; 3-hydroxyacyl-CoA dehydrogenase / enoyl-CoA hydratase / 3-hydroxybutyryl-CoA epimerase / enoyl-CoA isomerase: fadB.
* (3S)-3-Hydroxyadipyl-CoA <=> 3-Oxoadipyl-CoA. (3S)-3-Hydroxyadipyl-CoA + NAD+ <=> 3-Oxoadipyl-CoA + NADH + H+ (R06941, EC 1.1.1.35). Catalysed by 3-hydroxyacyl-CoA dehydrogenase / enoyl-CoA hydratase / 3-hydroxybutyryl-CoA epimerase: fadJ; 3-hydroxyacyl-CoA dehydrogenase / enoyl-CoA hydratase / 3-hydroxybutyryl-CoA epimerase / enoyl-CoA isomerase: fadB.
* 3-Oxoadipyl-CoA <=> Succinyl-CoA. Succinyl-CoA + Acetyl-CoA <=> CoA + 3-Oxoadipyl-CoA (R00829, EC 2.3.1.16). Catalysed by acetyl-CoA acyltransferase: fadI, fadA.
* Coproporphyrin III <=> Fe-coproporphyrin III. Fe-coproporphyrin III + 2 H+ <=> Coproporphyrin III + Fe2+ (R11329, EC 4.99.1.9). Catalysed by protoporphyrin/coproporphyrin ferrochelatase: hemH.
* L-Leucine <=> 4-Methyl-2-oxopentanoate. L-Leucine + 2-Oxoglutarate <=> 4-Methyl-2-oxopentanoate + L-Glutamate (R01090, EC 2.6.1.42). Catalysed by branched-chain amino acid aminotransferase: STMDT12_C40570.
* 3-Methylbutanoyl-CoA <=> 3-Methylcrotonyl-CoA. 3-Methylbutanoyl-CoA + FAD <=> 3-Methylcrotonyl-CoA + FADH2 (R04095, EC 1.3.8.7). Catalysed by acyl-CoA dehydrogenase: STMDT12_C09130.
* Oxaloacetate <=> L-Aspartate. L-Aspartate + 2-Oxoglutarate <=> Oxaloacetate + L-Glutamate (R00355, EC 2.6.1.1). Catalysed by aspartate aminotransferase: STMDT12_C10150.
* Pyruvate <=> L-Alanine. L-Alanine + 2-Oxoglutarate <=> Pyruvate + L-Glutamate (R00258, EC 2.6.1.2). Catalysed by alanine-synthesizing transaminase: STMDT12_C23520.
* N-Acetyl-L-citrulline <=> L-Citrulline. N-Acetyl-L-citrulline + H2O <=> Acetate + L-Citrulline (R09107, EC 3.5.1.16). Catalysed by acetylornithine deacetylase: STMDT12_C42680.
* Anthraniloyl-CoA <=> 2-Methylquinolin-4-ol. Anthraniloyl-CoA + 2 Malonyl-CoA <=> 2-Methylquinolin-4-ol + 3 CO2 + 3 CoA (R12049, EC 2.3.1.-). Catalysed by acyl carrier protein: STMDT12_C12150.
* Indoleglycerol phosphate <=> Indole. Indoleglycerol phosphate <=> Indole + D-Glyceraldehyde 3-phosphate (R02340, EC 4.2.1.20). Catalysed by tryptophan synthase alpha chain: trpA; tryptophan synthase beta chain: STMDT12_C17490.
* Acetate <=> Acetyl-CoA. ATP + Acetate + CoA <=> AMP + Diphosphate + Acetyl-CoA (R00235, EC 6.2.1.1). Catalysed by acetyl-CoA synthetase: STMDT12_C44110.
* CO2 <=> Formate. CO2 + Hydrogen <=> Formate (R12754, EC 1.17.98.5). Catalysed by formate dehydrogenase (hydrogenase) / hydrogen-dependent carbon dioxide reductase: STMDT12_C44200.
* 5,10-Methylenetetrahydrofolate <=> 5-Methyltetrahydrofolate. 5-Methyltetrahydrofolate + NAD+ <=> 5,10-Methylenetetrahydrofolate + NADH + H+ (R07168, EC 1.5.1.54). Catalysed by methylenetetrahydrofolate reductase (NADH): metF (STMDT12_C42540).
* Thiamin monophosphate <=> Thiamine. Thiamin monophosphate + H2O <=> Thiamine + Orthophosphate (R02135, EC 3.1.3.100). Catalysed by ribosome biogenesis GTPase / thiamine phosphate phosphatase: STMDT12_C44810.
* Uracil <=> 5,6-Dihydrouracil. 5,6-Dihydrouracil + NAD+ <=> Uracil + NADH + H+ (R00977, EC 1.3.1.1). Catalysed by dihydropyrimidine dehydrogenase (NAD+) subunit PreT: STMDT12_C22070; dihydropyrimidine dehydrogenase (NAD+) subunit PreA: STMDT12_C22080.
* Thymine <=> (R)-5,6-Dihydrothymine. (R)-5,6-Dihydrothymine + NAD+ <=> Thymine + NADH + H+ (R11026, EC 1.3.1.1). Catalysed by dihydropyrimidine dehydrogenase (NAD+) subunit PreT: STMDT12_C22070; dihydropyrimidine dehydrogenase (NAD+) subunit PreA: STMDT12_C22080.
* 5-Hydroxyisourate <=> 5-Hydroxy-2-oxo-4-ureido-2,5-dihydro-1H-imidazole-5-carboxylate. 5-Hydroxyisourate + H2O <=> 5-Hydroxy-2-oxo-4-ureido-2,5-dihydro-1H-imidazole-5-carboxylate (R06601, EC 3.5.2.17). Catalysed by 5-hydroxyisourate hydrolase: STMDT12_C11160.
* (S)-Allantoin <=> Allantoate. (S)-Allantoin + H2O <=> Allantoate (R02425, EC 3.5.2.5). Catalysed by allantoinase: STMDT12_C05870.
* L-Threonine <=> 2-Oxobutanoate. L-Threonine <=> 2-Oxobutanoate + Ammonia (R00996, EC 4.3.1.19). Catalysed by threonine dehydratase: tdcB (STMDT12_C33020), ilvA (STMDT12_C40590).
* 7,8-Dihydroneopterin 3'-triphosphate <=> 6-Pyruvoyltetrahydropterin. 7,8-Dihydroneopterin 3'-triphosphate <=> 6-Pyruvoyltetrahydropterin + Triphosphate (R04286, EC 4.2.3.12). Catalysed by 6-pyruvoyltetrahydropterin/6-carboxytetrahydropterin synthase: STMDT12_C29990.
* N-Acetyl-D-mannosamine <=> N-Acetyl-D-mannosamine 6-phosphate. ATP + N-Acetyl-D-mannosamine <=> ADP + N-Acetyl-D-mannosamine 6-phosphate (R02705, EC 2.7.1.60). Catalysed by N-acylmannosamine kinase: STMDT12_C33940.
* Ammonia <=> L-Glutamine. ATP + L-Glutamate + Ammonia <=> ADP + Orthophosphate + L-Glutamine (R00253, EC 6.3.1.2). Catalysed by glutamine synthetase: glnA (STMDT12_C41510).
* (2R)-3-Sulfolactate <=> 3-Sulfopyruvate. (2R)-3-Sulfolactate + NAD+ <=> 3-Sulfopyruvate + NADH + H+ (R07136, EC 1.1.1.37). Catalysed by malate dehydrogenase: STMDT12_C34170.
* 4-Maleylacetoacetate <=> 4-Fumarylacetoacetate (R03181, EC 5.2.1.2). Catalysed by maleylacetoacetate isomerase: STMDT12_C21970.
* 3-Oxopropanoate <=> Acetyl-CoA. 3-Oxopropanoate + CoA + NAD+ <=> Acetyl-CoA + CO2 + NADH + H+ (R00705, EC 1.2.1.18, 1.2.1.27). Catalysed by malonate-semialdehyde dehydrogenase (acetylating) / methylmalonate-semialdehyde dehydrogenase: STMDT12_C45510.
* 3-Oxopropanoate <=> Acetyl-CoA. 3-Oxopropanoate + CoA + NADP+ <=> Acetyl-CoA + CO2 + NADPH + H+ (R00706, EC 1.2.1.18). Catalysed by malonate-semialdehyde dehydrogenase (acetylating) / methylmalonate-semialdehyde dehydrogenase: STMDT12_C45510.
* O-Phospho-L-homoserine <=> L-Threonine. O-Phospho-L-homoserine + H2O <=> L-Threonine + Orthophosphate (R01466, EC 4.2.3.1). Catalysed by threonine synthase: STMDT12_C00030.
* Reduced FMN <=> FMN. Reduced FMN + NAD+ <=> FMN + NADH + H+ (R05705, EC 1.5.1.36, 1.5.1.41). Catalysed by flavin reductase (NADH): STMDT12_C11170; NAD(P)H-flavin reductase: fre (STMDT12_C41290).
* 1-Dephospho-KDO2-lipid A <=> 1-PEtN-KDO2-lipid A. Phosphatidylethanolamine + 1-Dephospho-KDO2-lipid A <=> Diacylglycerol + 1-PEtN-KDO2-lipid A (R12202, EC 2.7.8.43). Catalysed by lipid A ethanolaminephosphotransferase: STMDT12_C44290.
* L-Serine <=> Pyruvate. L-Serine <=> Pyruvate + Ammonia (R00220, EC 4.3.1.17, 4.3.1.19). Catalysed by L-serine dehydratase: STMDT12_C18470, STMDT12_C22170, STMDT12_C30230, STMDT12_C32980; threonine dehydratase: tdcB, ilvA.
* 8-Amino-7-(carboxyamino)nonanoate <=> Dethiobiotin. 8-Amino-7-(carboxyamino)nonanoate + ATP <=> Dethiobiotin + ADP + Orthophosphate (R12934, EC 6.3.3.3). Catalysed by dethiobiotin synthetase: bioD, STMDT12_C15030.
* Decaprenol phosphate + UDP-N-acetyl-D-glucosamine <=> GlcNAc-pyrophosphoryldecaprenol. UDP-N-acetyl-D-glucosamine + Decaprenol phosphate <=> UMP + GlcNAc-pyrophosphoryldecaprenol (R12075, EC 2.7.8.35). Catalysed by UDP-GlcNAc:undecaprenyl-phosphate/decaprenyl-phosphate GlcNAc-1-phosphate transferase: STMDT12_C40720.
* S-Adenosyl-L-methionine <=> S-Adenosyl-L-homocysteine. S-Adenosyl-L-methionine + DNA cytosine <=> S-Adenosyl-L-homocysteine + 5-Methylcytosine in DNA (R04858, EC 2.1.1.37). Catalysed by DNA (cytosine-5)-methyltransferase 1: STMDT12_C20120.
* 1D-myo-Inositol 3-phosphate <=> myo-Inositol. 1D-myo-Inositol 3-phosphate + H2O <=> myo-Inositol + Orthophosphate (R01187, EC 3.1.3.25). Catalysed by myo-inositol-1(or 4)-monophosphatase: STMDT12_C25660.
* gamma-L-Glutamylputrescine <=> gamma-Glutamyl-gamma-aminobutyraldehyde. gamma-L-Glutamylputrescine + H2O + Oxygen <=> gamma-Glutamyl-gamma-aminobutyraldehyde + Ammonia + Hydrogen peroxide (R07415, EC 1.4.3.-). Catalysed by gamma-glutamylputrescine oxidase: STMDT12_C31820.
* 6-Phospho-D-gluconate <=> 2-Dehydro-3-deoxy-6-phospho-D-gluconate. 6-Phospho-D-gluconate <=> 2-Dehydro-3-deoxy-6-phospho-D-gluconate + H2O (R02036, EC 4.2.1.12). Catalysed by phosphogluconate dehydratase: STMDT12_C19100.
* (S)-Malate <=> Pyruvate + CO2. (S)-Malate + NADP+ <=> Pyruvate + CO2 + NADPH + H+ (R00216, EC 1.1.1.40). Catalysed by malate dehydrogenase (oxaloacetate-decarboxylating)(NADP+): STMDT12_C24910.
* sn-Glycerol 3-phosphate <=> 1-Acyl-sn-glycerol 3-phosphate. sn-Glycerol 3-phosphate + Acyl-CoA <=> 1-Acyl-sn-glycerol 3-phosphate + CoA (R00851, EC 2.3.1.15). Catalysed by glycerol-3-phosphate O-acyltransferase: STMDT12_C43710.
* 1-Acyl-sn-glycerol 3-phosphate <=> Phosphatidate. Phosphatidate + CoA <=> 1-Acyl-sn-glycerol 3-phosphate + Acyl-CoA (R02241, EC 2.3.1.51). Catalysed by 1-acyl-sn-glycerol-3-phosphate acyltransferase: STMDT12_C32290.
* (S)-1-Pyrroline-5-carboxylate <=> L-Proline. L-Proline + NAD+ <=> (S)-1-Pyrroline-5-carboxylate + NADH + H+ (R01248, EC 1.5.1.2). Catalysed by pyrroline-5-carboxylate reductase: STMDT12_C04480.
* 1,6-Anhydro-N-acetyl-beta-muramate <=> N-Acetylmuramic acid 6-phosphate. ATP + 1,6-Anhydro-N-acetyl-beta-muramate + H2O <=> ADP + N-Acetylmuramic acid 6-phosphate (R12755, EC 2.7.1.170). Catalysed by anhydro-N-acetylmuramic acid kinase: anmK (STMDT12_C14600).
* Prephenate <=> L-Arogenate. Oxaloacetate + L-Arogenate <=> L-Aspartate + Prephenate (R01731, EC 2.6.1.57). Catalysed by aromatic-amino-acid transaminase: STMDT12_C43840.
* Pectin <=> Pectate. Pectin + n H2O <=> n Methanol + Pectate (R02362, EC 3.1.1.11). Catalysed by pectinesterase: STMDT12_C08390.
* L-Ornithine <=> D-Ornithine (R00672, EC 5.1.1.10, 5.1.1.12). Catalysed by ornithine racemase: STMDT12_C23800; amino-acid racemase: STMDT12_C30650.
* L-Arogenate <=> L-Phenylalanine. L-Arogenate <=> L-Phenylalanine + H2O + CO2 (R00691, EC 4.2.1.51). Catalysed by chorismate mutase / prephenate dehydratase: pheA.
* N-Acetyl-D-glucosamine <=> N-Acetyl-D-glucosamine 6-phosphate. ATP + N-Acetyl-D-glucosamine <=> ADP + N-Acetyl-D-glucosamine 6-phosphate (R01201, EC 2.7.1.59). Catalysed by N-acetylglucosamine kinase: STMDT12_C12390.
* L-Ornithine <=> Putrescine. L-Ornithine <=> Putrescine + CO2 (R00670, EC 4.1.1.17). Catalysed by ornithine decarboxylase: STMDT12_C07570, STMDT12_C31670.
